Carotenoid biosynthesis - Actinoplanes sp. NBRC 14428
KEGG pathway actr00906
Organism: Actinoplanes sp. NBRC 14428 (Prokaryotes > Bacteria > Actinomycetota > Actinoplanes)
Genes are placed on KEGG's reference pathway by orthology. The organism may not use every step.
Class: Metabolism > Metabolism of terpenoids and polyketides

Lycopene biosynthesis, geranylgeranyl-PP => lycopene (module M00097, complete in this genome):
Step 1: Geranylgeranyl diphosphate => Prephytoene diphosphate. 2 Geranylgeranyl diphosphate <=> Diphosphate + Prephytoene diphosphate (R02065, EC 2.5.1.32). Catalysed by 15-cis-phytoene synthase: crtB (Asp14428_45200).
Step 2: Prephytoene diphosphate => 15-cis-Phytoene. Prephytoene diphosphate <=> Diphosphate + 15-cis-Phytoene (R04218, EC 2.5.1.32). Catalysed by 15-cis-phytoene synthase: crtB.
Step 3: 15-cis-Phytoene => 15,9'-dicis-Phytofluene. Reaction R09653. No gene is listed for this step.
Step 4: 15,9'-dicis-Phytofluene => 9,15,9'-tricis-zeta-Carotene. Reaction R09654. No gene is listed for this step.
Step 5: 9,15,9'-tricis-zeta-Carotene => 9,9'-dicis-zeta-Carotene. Reaction R09655. No gene is listed for this step.
Step 6: 9,9'-dicis-zeta-Carotene => 7,9,9'-tricis-Neurosporene. Reaction R09656. No gene is listed for this step.
Step 7: 7,9,9'-tricis-Neurosporene => 7,9,7',9'-tetracis-Lycopene. Reaction R09658. No gene is listed for this step.
Step 8: 7,9,7',9'-tetracis-Lycopene => Lycopene. Reaction R07512. No gene is listed for this step.
Step 9: From the product of step 2: 15-cis-Phytoene => all-trans-Phytofluene. 15-cis-Phytoene + Acceptor <=> all-trans-Phytofluene + Reduced acceptor (R09692, EC 1.3.99.28, 1.3.99.29, 1.3.99.31). Catalysed by phytoene desaturase: Asp14428_45220.
Step 10: all-trans-Phytofluene => all-trans-zeta-Carotene. all-trans-Phytofluene + Acceptor <=> all-trans-zeta-Carotene + Reduced acceptor (R04787, EC 1.3.99.28, 1.3.99.29, 1.3.99.31). Catalysed by phytoene desaturase: Asp14428_45220.
Step 11: all-trans-zeta-Carotene => all-trans-Neurosporene. all-trans-zeta-Carotene + Reduced acceptor + Oxygen <=> all-trans-Neurosporene + 2 H2O + Acceptor (R04798, EC 1.3.99.26, 1.3.99.28, 1.3.99.31). Catalysed by phytoene desaturase: Asp14428_45220.
Step 12: all-trans-Neurosporene => Lycopene. all-trans-Neurosporene + Reduced acceptor + Oxygen <=> Lycopene + Acceptor + 2 H2O (R04800, EC 1.3.99.26, 1.3.99.31). Catalysed by phytoene desaturase: Asp14428_45220.

Further reactions:
* Prephytoene diphosphate => 15-cis-Phytoene. Prephytoene diphosphate <=> all-trans-Phytoene + Diphosphate (R07270, EC 2.5.1.32). Catalysed by 15-cis-phytoene synthase: crtB.

Modules complete in this genome:
* Lycopene biosynthesis, geranylgeranyl-PP => lycopene (M00097)
